One subsystem of HP (mendessoares/MMinte), a genome-scale metabolic model of Helicobacter pylori 26695: 3 reactions and 1 gene.
The model file names no subsystems; reactions are grouped by the subsystem or pathway that their identifiers have in BiGG, VMH, KEGG or MetaCyc, so a group may be only a fragment of its pathway.

reaction | equation | compartment | EC | gene rule | PMID
malate synthase | Acetyl-CoA + Glyoxylate + H2O → CoA + H+ + mal-L | cytosol | 2.3.3.9 | - | -
malic enzyme | mal-L [cytosol] + NAD+ [cytosol] ⇌ CO2 [cytosol] + NADH [cytosol] + Pyruvate [[] | several | 1.1.1.38, 1.1.1.39 | - | -
inorganic diphosphatase | H2O + Diphosphate → H+ + 2 Phosphate | cytosol | 3.6.1.1 | HP0620 | -

Subsystem: Anaplerotic Reactions